1292.160 (emmamglass/Bacterial_Pathogens_GENRE_Database): Glucosinolate biosynthesis
Organism: Staphylococcus warneri
6 reactions and 1 gene.
The model file names no subsystems; reactions are grouped by the subsystem or pathway that their identifiers have in BiGG, VMH, KEGG or MetaCyc, so a group may be only a fragment of its pathway.
Identifiers like spas:STP1_0502 are KEGG genes, often of other species, which seem to stand in for this genome's matching genes.

1. 2-(2'-methylthio)ethylmalate hydroxymutase, EC 5.4.4.-
   2-(2'-Methylthio)ethylmalate ⇌ 3-(2'-Methylthio)ethylmalate  (cytosol)
   Genes: spas:STP1_0502

2. 2-(3'-methylthio)heptylmalate hydroxymutase, EC 5.4.4.-
   2-(7'-Methylthio)heptylmalate ⇌ 3-(7'-Methylthio)heptylmalate  (cytosol)
   Genes: spas:STP1_0502

3. 2-(3'-methylthio)butylmalate hydroxymutase, EC 5.4.4.-
   2-(4'-Methylthio)butylmalate ⇌ 3-(4'-Methylthio)butylmalate  (cytosol)
   Genes: spas:STP1_0502

4. 2-(3'-methylthio)pentylmalate hydroxymutase, EC 5.4.4.-
   2-(5'-Methylthio)pentylmalate ⇌ 3-(5'-Methylthio)pentylmalate  (cytosol)
   Genes: spas:STP1_0502

5. 2-(3'-methylthio)hexylmalate hydroxymutase, EC 5.4.4.-
   2-(6'-Methylthio)hexylmalate ⇌ 3-(6'-Methylthio)hexylmalate  (cytosol)
   Genes: spas:STP1_0502

6. 2-(3'-methylthio)propylmalate hydroxymutase, EC 5.4.4.-
   2-(3'-Methylthio)propylmalate ⇌ 3-(3'-Methylthio)propylmalate  (cytosol)
   Genes: spas:STP1_0502